Reactions with no subsystem in an organism or community that the file does not name (part 14 of 14)
Subsystem of gmx (ericamanga/SoybeanSeedModel), a genome-scale metabolic model of an organism or community that the file does not name. It holds 2619 reactions and 6079 genes.

2465. TETRAHYDROBERBERINE-OXIDASE-RXN
   H+ + 2 oxygen + S-canadine => 2 hydrogen peroxide + berberine  (cytosol)
   Genes: GLYMA.15G133900 or GLYMA.09G028100 or GLYMA.08G080400 or GLYMA.04G113300 or GLYMA.05G125600 or GLYMA.15G132800 or GLYMA.06G246100 or GLYMA.09G026900 or GLYMA.15G132700 or GLYMA.09G028300 or GLYMA.15G133100 or GLYMA.09G027000 or GLYMA.06G321600 or GLYMA.09G027300 or GLYMA.08G080100 or GLYMA.05G125800 or GLYMA.04G113400 or GLYMA.08G080500 or GLYMA.05G125200 or GLYMA.08G079900 or GLYMA.08G080600 or GLYMA.15G132600 or GLYMA.15G132900 or GLYMA.05G125100 or GLYMA.08G059100 or GLYMA.09G027100 or GLYMA.05G125900 or GLYMA.15G133200 or GLYMA.05G124900 or GLYMA.15G134300 or GLYMA.08G080900 or GLYMA.04G113600 or GLYMA.08G059000 or GLYMA.08G080000 or GLYMA.09G028200 or GLYMA.15G134200 or GLYMA.09G027200 or GLYMA.08G080700 or GLYMA.05G122000 or GLYMA.05G125000 or GLYMA.08G080200 or GLYMA.09G022600 or GLYMA.06G321500 or GLYMA.04G113500 or GLYMA.05G125400 or GLYMA.07G190000 or GLYMA.02G167300 or GLYMA.08G112600 or GLYMA.05G124800 or GLYMA.15G153700

2466. THIOREDOXIN-REDUCT-NADPH-RXN
   H+ + NADPH + an oxidized thioredoxin => NADP + a reduced thioredoxin  (mitochondrion)
   Genes: GLYMA.15G168700 or GLYMA.01G119900 or GLYMA.18G285200 or GLYMA.10G021200 or GLYMA.16G052800 or GLYMA.16G072400 or GLYMA.10G021000 or GLYMA.13G216300 or GLYMA.02G153100 or GLYMA.15G096700 or GLYMA.13G234500 or GLYMA.19G096600 or GLYMA.05G142700 or GLYMA.02G153000 or GLYMA.01G170900 or GLYMA.02G096300 or GLYMA.03G210400 or GLYMA.06G269000 or GLYMA.10G021100 or GLYMA.18G240400 or GLYMA.03G210100 or GLYMA.10G021300 or GLYMA.07G250600 or GLYMA.06G287000 or GLYMA.19G207600 or GLYMA.19G207700 or GLYMA.15G194800 or GLYMA.09G062300 or GLYMA.07G250500 or GLYMA.02G153200 or GLYMA.13G216200 or GLYMA.10G020900 or GLYMA.15G096600 or GLYMA.15G078600 or GLYMA.13G128900 or GLYMA.09G252200 or GLYMA.03G210500 or GLYMA.19G207400 or GLYMA.09G087000 or GLYMA.19G207300 or GLYMA.12G119200 or GLYMA.03G210200 or GLYMA.10G041900 or GLYMA.11G072200 or GLYMA.17G023900 or GLYMA.10G113100 or GLYMA.01G156600 or GLYMA.11G088200 or GLYMA.02G185300 or GLYMA.16G113100

2467. THROMBOXANE-A-SYNTHASE-RXN
   prostaglandin-H2 <=> thromboxane A2  (cytosol)
   Genes: GLYMA.14G096900 or GLYMA.06G052700 or GLYMA.04G052100

2468. THYKI-RXN
   ATP + thymidine => H+ + ADP + dTMP  (cytosol)
   Genes: GLYMA.13G025800 or GLYMA.15G116000 or GLYMA.20G059200 or GLYMA.09G011500

2469. THYMIDYLATESYN_RXN_m
   dUMP + METHYLENE-THF_m => 7,8-dihydrofolate monoglutamate + dTMP  (mitochondrion)
   Genes: GLYMA.12G041000 or GLYMA.06G010600 or GLYMA.11G115200 or GLYMA.04G010800 or G-7081

2470. TRIPHOSPHATASE-RXN
   H2O + PPPi => phosphate + diphosphate  (cytosol)
   Genes: GLYMA.17G107700 or GLYMA.18G285400 or GLYMA.02G096100 or GLYMA.13G163200

2471. TROPINE-DEHYDROGENASE-RXN
   NADP+ + tropine => H+ + NADPH + tropinone  (cytosol)
   Genes: GLYMA.18G036100 or GLYMA.11G222200 or GLYMA.12G059100 or GLYMA.11G135700 or GLYMA.07G136000 or GLYMA.18G186400 or GLYMA.18G186700 or GLYMA.12G059400 or GLYMA.11G222300 or GLYMA.11G135600 or GLYMA.07G136100 or GLYMA.12G059200 or GLYMA.11G221400 or GLYMA.07G136400 or GLYMA.18G186800 or GLYMA.07G136200 or GLYMA.11G222500 or GLYMA.11G222400 or GLYMA.18G187000 or GLYMA.12G059300 or GLYMA.18G035100 or GLYMA.18G035200

2472. TROPINONE-REDUCTASE-RXN
   NADP+ + pseudotropine => H+ + NADPH + tropinone  (cytosol)
   Genes: GLYMA.11G222200 or GLYMA.12G059100 or GLYMA.11G135700 or GLYMA.12G059400 or GLYMA.11G222300 or GLYMA.11G135600 or GLYMA.12G059200 or GLYMA.11G221400 or GLYMA.11G222500 or GLYMA.11G222400 or GLYMA.12G059300 or GLYMA.18G035100 or GLYMA.18G035200

2473. TRYPSYN-RXN
   L-Serine + (1S,2R)-1-C-(indol-3-yl)glycerol 3-phosphate => H2O + D-glyceraldehyde 3-phosphate + L-Tryptophan  (cytosol)
   Genes: GLYMA.03G158400 or GLYMA.18G102800 or GLYMA.09G101000 or GLYMA.19G160800 or GLYMA.08G312300 or GLYMA.19G042400 or GLYMA.11G003500 or GLYMA.13G049500

2474. UDPKIN-RXN
   UDP + ATP => ADP + UTP  (cytosol)
   Genes: GLYMA.05G045200 or GLYMA.07G115900 or GLYMA.03G109500 or GLYMA.17G127400

2475. UDPKIN-RXN
   ATP + UDP => ADP + UTP  (mitochondrion)
   Genes: GLYMA.05G045200 or GLYMA.07G115900 or GLYMA.03G109500 or GLYMA.17G127400

2476. UDPKIN-RXN
   ATP + UDP => ADP + UTP  (plastid)
   Genes: GLYMA.05G045200 or GLYMA.07G115900 or GLYMA.03G109500 or GLYMA.17G127400

2477. UMP_biomass
   diphosphate => UTP + RNA-processing-cost_c  (cytosol) Closed in the default model.

2478. URATE-OXIDASE-RXN
   H2O + oxygen + Urate => 5-hydroxyisourate + hydrogen peroxide  (peroxisome)
   Genes: GLYMA.19G024800 or GLYMA.U032500 or GLYMA.20G072400

2479. 3.5.2.17-RXN
   H2O + 5-hydroxyisourate => H+ + 2-oxo-4-hydroxy-4-carboxy-5-ureidoimidazoline  (peroxisome)
   Genes: GLYMA.14G211700 or GLYMA.02G018700 or GLYMA.16G080700 or GLYMA.03G093200 or GLYMA.02G155800 or GLYMA.02G155700 or G-10283

2480. RXN-6201
   H+ + 2-oxo-4-hydroxy-4-carboxy-5-ureidoimidazoline => CARBON-DIOXIDE_x + S-ALLANTOIN_x  (peroxisome)
   Genes: GLYMA.16G080700 or GLYMA.03G093200

2481. VICIANIN-BETA-GLUCOSIDASE-RXN
   H2O + R-vicianin => (R)-mandelonitrile + vicianose  (cytosol)
   Genes: GLYMA.08G150300 or GLYMA.15G270900 or GLYMA.15G271000 or GLYMA.08G150400 or GLYMA.08G150500

2482. MANDELONITRILE-LYASE-RXN
   (R)-mandelonitrile => benzaldehyde + hydrogen cyanide  (cytosol)
   Genes: GLYMA.18G113700 or GLYMA.07G003300

2483. BENZALDEHYDE-DEHYDROGENASE-NAD+-RXN
   NAD + H2O + benzaldehyde => 2 H+ + NADH + benzoate  (cytosol)
   Genes: GLYMA.01G031500 or GLYMA.19G010800 or GLYMA.18G137300 or GLYMA.08G288000 or GLYMA.02G034000 or GLYMA.13G170600 or GLYMA.17G091000

2484. BENZALDEHYDE-DEHYDROGENASE-NADP+-RXN
   NADP+ + H2O + benzaldehyde => 2 H+ + NADPH + benzoate  (cytosol)

2485. RXN-8088
   oxygen + H2O + benzaldehyde => H+ + hydrogen peroxide + benzoate  (cytosol)
   Genes: GLYMA.02G272200 or GLYMA.14G045100 or GLYMA.02G272400

2486. dAMP_biomass
   diphosphate => dATP + DNA-processing-cost_c  (cytosol) Closed in the default model.

2487. dCMP_biomass
   diphosphate => dCTP + DNA-processing-cost_c  (cytosol) Closed in the default model.

2488. dGMP_biomass
   diphosphate => dGTP + DNA-processing-cost_c  (cytosol) Closed in the default model.

2489. dTMP_biomass
   diphosphate => DNA-processing-cost_c + TTP  (cytosol) Closed in the default model.

2490. RXN1G_363_c
   a (R)-3-hydroxybehenoyl-[acp] => H2O + a trans-docos-2-enoyl-[acp]  (cytosol)

2491. ADENOSINETRIPHOSPHATASE_RXN_c
   H2O + ATP => H+ + phosphate + ADP  (cytosol)
   Genes: GLYMA.02G107700 or GLYMA.01G154700 or GLYMA.01G047100 or GLYMA.11G089700 or GLYMA.10G229400 or GLYMA.05G212900 or GLYMA.02G155000 or GLYMA.15G112100 or GLYMA.05G047400 or GLYMA.04G232100 or GLYMA.01G223100 or GLYMA.11G101600 or GLYMA.17G129200 or GLYMA.09G127000 or GLYMA.10G019400 or GLYMA.08G019400 or GLYMA.11G020300 or GLYMA.02G155100 or GLYMA.04G194900 or GLYMA.12G027500 or GLYMA.10G019300 or GLYMA.06G171000 or GLYMA.20G163900 or GLYMA.16G173700 or GLYMA.06G132800 or GLYMA.14G117800 or GLYMA.16G174900 or GLYMA.15G170600 or GLYMA.17G107700 or GLYMA.04G218900 or GLYMA.09G064300 or GLYMA.06G146900 or GLYMA.18G285400 or GLYMA.20G066600 or GLYMA.02G096100 or GLYMA.14G003100 or GLYMA.19G101400 or GLYMA.13G158600 or GLYMA.15G184500 or GLYMA.17G112700 or GLYMA.07G161200 or GLYMA.12G177500 or GLYMA.13G323200 or GLYMA.11G194700 or GLYMA.12G137400 or GLYMA.13G002500 or GLYMA.12G123200 or GLYMA.12G079400 or GLYMA.14G113000 or GLYMA.13G163200 or GLYMA.01G158800 or GLYMA.08G087300 or GLYMA.09G052000 or GLYMA.05G132900 or GLYMA.15G158300 or GLYMA.05G117300 or GLYMA.05G117400 or GLYMA.15G053500 or GLYMA.08G013600 or GLYMA.08G179000 or GLYMA.08G072400 or GLYMA.19G140000 or GLYMA.20G163500 or GLYMA.10G229800 or GLYMA.07G231400 or GLYMA.20G040400 or GLYMA.04G211800 or GLYMA.09G055600 or GLYMA.17G060400 or GLYMA.13G099600

2492. ESTRADIOL_17_BETA_DEHYDROGENASE_RXN_NADP_c
   NADP+ + 17beta;-estradiol => H+ + NADPH + estrone  (cytosol)
   Genes: GLYMA.05G203300 or GLYMA.05G203400 or GLYMA.01G227900 or GLYMA.08G010800 or GLYMA.11G057800 or GLYMA.06G216900 or GLYMA.09G056500 or GLYMA.05G203200 or GLYMA.12G163000 or GLYMA.11G015100

2493. 1_1_1_51_RXN_NADP_c
   NADP+ + testosterone => H+ + NADPH + androst-4-ene-3,17-dione  (cytosol)
   Genes: GLYMA.03G222600 or GLYMA.19G219800 or GLYMA.03G222700

2494. TRANS-RXN0-200_EXP_1
   => H+ + Zn2+  (cytosol)

2495. RXN0_1132_p
   NAD+ + Enzyme-N6-dihydrolipoyl-L-lysine_p => H+ + NADH + Enzyme-N6-lipoyl-L-lysine_p  (plastid)

2496. 1.1.1.255-RXN
   NAD + D-mannitol => H+ + NADH + aldehydo-D-mannose  (cytosol)

2497. RXN-14500
   aldehydo-D-mannose <=> D-mannopyranose  (cytosol)

2498. MANNKIN-RXN
   ATP + D-mannopyranose => H+ + ADP + alpha;-D-mannose 6-phosphate  (cytosol)
   Genes: GLYMA.17G182400 or GLYMA.09G144600 or GLYMA.17G257800 or GLYMA.14G218800

2499. MANNOSE-6-PHOSPHATE-6-REDUCTASE-RXN
   H+ + NADPH + alpha;-D-mannose 6-phosphate => NADP+ + D-mannitol 1-phosphate  (cytosol)
   Genes: GLYMA.12G036700

2500. MANNITOL-1-PHOSPHATASE-RXN
   H2O + D-mannitol 1-phosphate => D-mannitol + phosphate  (cytosol)

2501. PHOSMANMUT-RXN
   alpha;-D-mannose 6-phosphate => alpha;-D-mannose 1-phosphate  (cytosol)
   Genes: GLYMA.20G018000 or GLYMA.10G210700 or GLYMA.20G179900 or GLYMA.09G262400 or GLYMA.18G229800

2502. RXN-14815
   alpha;-D-mannose 6-phosphate <=> beta;-D-mannose 6-phosphate  (cytosol)
   Genes: GLYMA.01G173300 or GLYMA.19G252700 or GLYMA.01G223900 or GLYMA.19G003300 or GLYMA.07G003000 or GLYMA.08G223600 or GLYMA.19G057200 or GLYMA.15G163600 or GLYMA.03G255100 or GLYMA.09G057300 or GLYMA.17G061300 or GLYMA.13G098500 or GLYMA.11G069800 or GLYMA.11G019200 or GLYMA.18G157000

2503. RXN-14501
   aldehydo-D-mannose => beta;-D-mannose  (cytosol)

2504. 1.14.99.33-RXN
   H+ + NADPH + oxygen + Linoleate => NADP+ + 2 H2O + crepenynate  (cytosol)
   Genes: GLYMA.07G151300 or GLYMA.01G120400 or GLYMA.18G202600 or GLYMA.01G071800 or GLYMA.03G056700

2505. 1.14.99.33-RXN
   H+ + NADH + oxygen + Linoleate => NAD + 2 H2O + crepenynate  (cytosol)
   Genes: GLYMA.07G151300 or GLYMA.01G120400 or GLYMA.18G202600 or GLYMA.01G071800 or GLYMA.03G056700

2506. 1.3.7.4-RXN
   2 H+ + biliverdin-IX-alpha; + 2 a reduced ferredoxin => (3Z)-phytochromobilin + 2 an oxidized ferredoxin  (cytosol)
   Genes: GLYMA.14G136300 or GLYMA.02G304700 or GLYMA.14G009100

2507. RXN-13968
   (3Z)-phytochromobilin <=> (3E)-phytochromobilin  (cytosol)

2508. 1.6.5.4-RXN
   NADH + 2 monodehydroascorbate radical => H+ + NAD+ + 2 L-ascorbate  (peroxisome)
   Genes: GLYMA.06G264600 or GLYMA.09G249200 or GLYMA.13G286600 or GLYMA.06G039900 or GLYMA.13G251200 or GLYMA.19G184600 or GLYMA.14G222500 or GLYMA.10G114400 or GLYMA.16G042700 or GLYMA.04G038900 or GLYMA.06G195100 or GLYMA.04G167500 or GLYMA.06G266700 or GLYMA.18G243200 or GLYMA.10G224100 or GLYMA.09G273200 or GLYMA.12G215000 or GLYMA.12G136400 or GLYMA.19G109400 or GLYMA.11G073000 or GLYMA.18G255400 or GLYMA.01G170300 or GLYMA.01G041100 or GLYMA.09G240800 or GLYMA.17G254200 or GLYMA.01G041200 or GLYMA.03G001800 or GLYMA.10G067500 or GLYMA.18G127400 or GLYMA.04G028500 or GLYMA.02G023000 or GLYMA.06G028600 or GLYMA.11G209100 or GLYMA.01G040700 or GLYMA.09G240900 or GLYMA.15G063100 or GLYMA.18G255200 or GLYMA.16G220500 or GLYMA.09G241000 or GLYMA.05G211500 or GLYMA.18G215900 or GLYMA.08G295600 or GLYMA.08G017800 or GLYMA.02G023100 or GLYMA.19G061200 or GLYMA.14G070500 or GLYMA.16G073100 or GLYMA.02G023400 or GLYMA.18G255300

2509. Ascorbic acid peroxidase
   H+ + L-ascorbate + hydrogen peroxide => L-dehydro-ascorbate + 2 H2O  (peroxisome)
   Genes: GLYMA.U021900 or GLYMA.12G073100

2510. 1.8.5.1-RXN
   L-dehydro-ascorbate + 2 glutathione => H+ + L-ascorbate + glutathione disulfide  (peroxisome)
   Genes: GLYMA.18G040100 or GLYMA.11G216400 or GLYMA.20G240300 or GLYMA.14G096700 or GLYMA.09G280900 or GLYMA.06G052600 or GLYMA.15G010700 or GLYMA.04G051900 or GLYMA.02G263800 or GLYMA.08G209900 or GLYMA.17G227700 or GLYMA.14G057300 or GLYMA.13G363100 or GLYMA.07G032600 or GLYMA.03G056300 or GLYMA.10G291100

2511. L-ascorbate peroxidase
   2 H+ + 2 L-ascorbate + hydrogen peroxide => 2 monodehydroascorbate radical + 2 H2O  (peroxisome)
   Genes: GLYMA.02G209000 or GLYMA.19G103900 or GLYMA.15G180400 or GLYMA.01G162400 or GLYMA.14G177200 or GLYMA.12G073100 or GLYMA.12G032300 or GLYMA.10G072600 or GLYMA.04G248300 or GLYMA.01G164600 or GLYMA.11G107200 or GLYMA.01G164700 or GLYMA.06G114400 or GLYMA.11G078400 or GLYMA.19G051400 or GLYMA.U021900 or GLYMA.11G080900 or GLYMA.06G068200

2512. monodehydroascorbate reductase (NADPH)
   2 monodehydroascorbate radical + NADPH => H+ + 2 L-ascorbate + NADP+  (peroxisome)
   Genes: GLYMA.10G067500 or GLYMA.11G209100

2513. L-ascorbate peroxidase
   2 monodehydroascorbate radical => H+ + L-ascorbate + L-dehydro-ascorbate  (peroxisome)

2514. GLUTATHIONE-REDUCT-NADPH-RXN
   H+ + glutathione disulfide + NADPH => 2 glutathione + NADP+  (peroxisome)
   Genes: GLYMA.07G250600 or GLYMA.05G163500 or GLYMA.16G155700 or GLYMA.10G032100 or GLYMA.02G142000 or GLYMA.02G074200 or GLYMA.02G141800

2515. 2.7.1.133-RXN
   D-myo-inositol (1,3,4)-trisphosphate + ATP => H+ + ADP + D-myo-inositol (1,3,4,6)-tetrakisphosphate  (cytosol)
   Genes: GLYMA.09G206100 or GLYMA.10G255000 or GLYMA.17G089000 or GLYMA.06G089800 or GLYMA.20G136300 or GLYMA.18G038800 or GLYMA.16G092200 or GLYMA.04G088000 or GLYMA.11G218500

2516. 2.7.1.140-RXN
   ATP + D-myo-inositol (1,3,4,6)-tetrakisphosphate => H+ + ADP + D-myo-inositol 1,3,4,5,6-pentakisphosphate  (cytosol)

2517. inositol tetraphosphate phosphomutase
   D-myo-inositol (1,3,4,6)-tetrakisphosphate => D-myo-inositol (1,3,4,5)-tetrakisphosphate  (cytosol)
   Genes: GLYMA.18G038800 or GLYMA.11G218500

2518. RXN-7184
   ATP + D-myo-inositol (1,3,4,5)-tetrakisphosphate => H+ + ADP + D-myo-inositol 1,3,4,5,6-pentakisphosphate  (cytosol)

2519. RXN-8730
   H2O + D-myo-inositol (1,3,4,5)-tetrakisphosphate => phosphate + D-myo-inositol (1,3,4)-trisphosphate  (cytosol)
   Genes: GLYMA.17G000600 or GLYMA.07G273800 or GLYMA.14G148400 or GLYMA.16G161500 or GLYMA.07G107000 or GLYMA.20G033400 or GLYMA.11G007800 or GLYMA.01G200500 or GLYMA.13G132700 or GLYMA.17G178700 or GLYMA.02G078700 or GLYMA.11G041600 or GLYMA.17G247600 or GLYMA.03G081200 or GLYMA.09G285200 or GLYMA.08G093200 or GLYMA.10G221000 or GLYMA.20G170500 or GLYMA.05G070400 or GLYMA.09G074600 or GLYMA.01G235300 or GLYMA.15G253900 or GLYMA.14G077900 or GLYMA.20G148600 or GLYMA.20G000800 or GLYMA.05G180400 or GLYMA.17G153000

2520. 2.7.1.139-RXN
   D-myo-inositol (1,3,4)-trisphosphate + ATP => H+ + ADP + D-myo-inositol (1,3,4,5)-tetrakisphosphate  (cytosol)
   Genes: GLYMA.09G206100 or GLYMA.10G255000 or GLYMA.17G089000 or GLYMA.06G089800 or GLYMA.20G136300 or GLYMA.18G038800 or GLYMA.16G092200 or GLYMA.04G088000 or GLYMA.11G218500

2521. RXN-7185
   ATP + D-myo-inositol (1,3,4,6)-tetrakisphosphate => H+ + ADP + 1D-myo-inositol (1,2,3,4,6)-pentakisphosphate  (cytosol)
   Genes: GLYMA.04G030000 or GLYMA.14G072200 or GLYMA.06G030100

2522. 6.3.2.7-RXN
   L-lysine + ATP + UDP-N-acetylmuramoyl-L-alanyl--D-glutamate => H+ + phosphate + ADP + UDP-N-acetylmuramoyl-L-alanyl-gamma;-D-glutamyl-L-lysine  (cytosol)
   Genes: GLYMA.05G208600 or GLYMA.08G015200

2523. ALPHA-AMYL-RXN
   H2O + 5 STARCH => Maltopentaose  (plastid)
   Genes: GLYMA.14G082700 or GLYMA.15G016000 or GLYMA.10G087400 or GLYMA.18G125300 or GLYMA.08G244900 or GLYMA.08G296800 or GLYMA.02G020500 or GLYMA.14G222600 or GLYMA.17G242400

2524. BILIRUBIN-OXIDASE-RXN
   oxygen + 2 bilirubin => 2 H2O + 2 biliverdin-IX-alpha;  (cytosol)
   Genes: GLYMA.20G126500 or GLYMA.10G263800

2525. BILIVERDIN-REDUCTASE-RXN
   H+ + NADPH + biliverdin-IX-alpha; => NADP+ + bilirubin  (cytosol)

2526. BILIVERDIN-REDUCTASE-RXN
   H+ + NADH + biliverdin-IX-alpha; => NAD + bilirubin  (cytosol)

2527. FLAVONADPREDUCT_RXN_c
   H+ + NADP+ + 2 a reduced ferredoxin => NADPH + 2 an oxidized ferredoxin  (cytosol)
   Genes: GLYMA.11G077600 or GLYMA.16G127300 or GLYMA.02G047600

2528. GLUC1PADENYLTRANS-RXN
   H+ + ATP + alpha;-D-glucose 1-phosphate => diphosphate + ADP-alpha;-D-glucose  (plastid)
   Genes: GLYMA.01G079600 or GLYMA.07G258500 or GLYMA.17G015600 or GLYMA.03G226100 or GLYMA.02G304500 or GLYMA.12G042400 or GLYMA.14G009300 or GLYMA.04G030300 or GLYMA.19G223100 or GLYMA.06G011700 or GLYMA.11G116600 or GLYMA.04G011900 or GLYMA.06G030400 or GLYMA.14G072500 or GLYMA.17G252500

2529. GLYCOGENSYN_RXN_p
   ADP-alpha;-D-glucose => H+ + ADP + STARCH  (plastid)
   Genes: GLYMA.09G203700 or GLYMA.14G143800 or GLYMA.05G127800 or GLYMA.13G204700 or GLYMA.13G062700 or GLYMA.01G019100 or GLYMA.10G127300 or GLYMA.18G260100 or GLYMA.19G022900 or GLYMA.06G129400 or GLYMA.07G260500 or GLYMA.14G120500 or GLYMA.04G235200 or GLYMA.08G082600 or GLYMA.15G108000

2530. MALTODEXGLUCOSID-RXN
   H2O + STARCH => beta-D-Glucose  (plastid)
   Genes: GLYMA.04G123900 or GLYMA.15G133600 or GLYMA.09G028000 or GLYMA.15G133700 or GLYMA.15G133800 or GLYMA.03G127200 or GLYMA.05G146500 or GLYMA.08G103200 or GLYMA.05G146400 or GLYMA.11G155700

2531. GLUCOKIN-RXN
   ATP + beta-D-Glucose => H+ + ADP + beta;-D-glucose 6-phosphate  (plastid)
   Genes: GLYMA.05G110500 or GLYMA.17G156200

2532. PHOSPHOGLUCMUT-RXN
   alpha;-D-glucose 1-phosphate <=> beta;-D-glucose 6-phosphate  (plastid)
   Genes: GLYMA.10G241000 or GLYMA.20G153600

2533. RXN-1827
   H2O + 2 STARCH => Maltose  (plastid)
   Genes: GLYMA.08G025500 or GLYMA.01G203400 or GLYMA.09G168300 or GLYMA.05G219200 or GLYMA.13G215000 or GLYMA.13G305300 or GLYMA.18G232400 or GLYMA.12G102900 or GLYMA.15G098100 or GLYMA.05G068000 or GLYMA.01G151800 or GLYMA.17G150100 or GLYMA.09G260100 or GLYMA.06G301500 or GLYMA.09G217000 or GLYMA.12G197100 or GLYMA.13G305200 or GLYMA.11G039400 or GLYMA.16G217900

2534. RXN0-5181
   H2O + 6 STARCH => maltohexaose  (plastid)
   Genes: GLYMA.15G016000 or GLYMA.10G087400 or GLYMA.18G125300 or GLYMA.08G244900 or GLYMA.08G296800 or GLYMA.02G020500 or GLYMA.14G222600 or GLYMA.17G242400

2535. RXN0-5184
   phosphate + STARCH => alpha;-D-glucose 1-phosphate  (plastid)
   Genes: GLYMA.19G028400 or GLYMA.20G026700 or GLYMA.20G029800 or GLYMA.18G067200 or GLYMA.13G057800 or GLYMA.13G235600 or GLYMA.08G334000

2536. RXN-10770
   H2O + ADP-alpha;-D-glucose => 2 H+ + AMP + alpha;-D-glucose 1-phosphate  (plastid)
   Genes: GLYMA.05G054900 or GLYMA.05G054800

2537. HYDROHEX-RXN
   (13S)-HPODE => hexanal + (9Z)-12-oxo-dodec-9-enoate  (cytosol)
   Genes: GLYMA.12G191400

2538. LINOLEOYL-RXN
   H2O + linoleoyl-CoA => H+ + coenzyme A + Linoleate  (cytosol)
   Genes: GLYMA.05G208900 or GLYMA.08G015600

2539. linoleate 13S-lipoxygenase
   oxygen + Linoleate => (13S)-HPODE  (cytosol)
   Genes: GLYMA.08G189100 or GLYMA.13G075900 or GLYMA.20G053700 or GLYMA.07G034800 or GLYMA.13G030300 or GLYMA.13G347600 or GLYMA.20G054100 or GLYMA.07G039900 or GLYMA.19G263300 or GLYMA.20G054000 or GLYMA.11G130200 or GLYMA.16G008700 or GLYMA.07G034900 or GLYMA.12G054700 or GLYMA.13G239000 or GLYMA.15G074300 or GLYMA.08G102900 or GLYMA.07G196800 or GLYMA.11G197500 or GLYMA.U039300 or GLYMA.03G264300 or GLYMA.11G130300

2540. RXN-8495
   oxygen + Linoleate => (9S)-HPODE  (cytosol)
   Genes: GLYMA.07G006700 or GLYMA.20G234400 or GLYMA.08G189700 or GLYMA.08G189800 or GLYMA.08G189500 or GLYMA.15G233300 or GLYMA.08G189300 or GLYMA.05G098600 or GLYMA.08G189400 or GLYMA.04G105900 or GLYMA.15G026400 or GLYMA.20G144600 or GLYMA.07G007100 or GLYMA.07G006900 or GLYMA.13G347700 or GLYMA.16G096200 or GLYMA.03G091000 or GLYMA.07G006800 or GLYMA.08G189200 or GLYMA.13G347500 or GLYMA.10G249100 or GLYMA.08G189600 or GLYMA.13G347800 or GLYMA.10G153900 or GLYMA.16G082600 or GLYMA.14G173500 or GLYMA.15G026300 or GLYMA.15G026500 or GLYMA.07G007000 or GLYMA.04G105500 or GLYMA.03G237300 or GLYMA.07G034800 or GLYMA.07G034900 or GLYMA.07G177800 or GLYMA.08G189100

2541. RXN-8496
   (9S)-HPODE => H2O + colneleate  (cytosol)
   Genes: GLYMA.12G047600

2542. RXN-8499
   (9S)-HPODE => H2O + 9,10-epoxy-10,12Z-octadecadienoate  (cytosol)
   Genes: GLYMA.07G162900 or GLYMA.11G122700

2543. RXN-8501
   H2O + 9,10-epoxy-10,12Z-octadecadienoate => alpha;-ketol  (cytosol)

2544. RXN-9673
   coenzyme A + Linoleate + ATP => diphosphate + AMP + linoleoyl-CoA  (cytosol)
   Genes: GLYMA.11G017900 or GLYMA.01G225200 or GLYMA.05G216600 or GLYMA.10G010800 or GLYMA.13G010100 or GLYMA.12G146300 or GLYMA.03G221400 or GLYMA.11G122500 or GLYMA.20G060100 or GLYMA.19G059400 or GLYMA.14G149700 or GLYMA.13G079900 or GLYMA.07G161900 or GLYMA.07G116200 or GLYMA.12G047400 or GLYMA.03G092900 or GLYMA.08G022400 or GLYMA.06G112900 or GLYMA.20G143900 or GLYMA.20G060300 or GLYMA.19G218300 or GLYMA.15G220900 or GLYMA.20G007900 or GLYMA.05G087900 or GLYMA.02G010300 or GLYMA.10G249700 or GLYMA.10G092900

2545. RXN-9703
   H+ + NADPH + oxygen + Linoleate => NADP+ + H2O + (+)-vernolate  (cytosol)
   Genes: GLYMA.09G215600 or GLYMA.17G015400 or GLYMA.12G013700 or GLYMA.20G018600 or GLYMA.07G258800 or GLYMA.20G018800 or GLYMA.07G220400 or GLYMA.20G188000 or GLYMA.10G202400 or GLYMA.20G018900 or GLYMA.07G220500 or GLYMA.07G220300 or GLYMA.09G223200

2546. RXN-9703
   H+ + NADH + oxygen + Linoleate => NAD + H2O + (+)-vernolate  (cytosol)
   Genes: GLYMA.09G215600 or GLYMA.17G015400 or GLYMA.12G013700 or GLYMA.20G018600 or GLYMA.07G258800 or GLYMA.20G018800 or GLYMA.07G220400 or GLYMA.20G188000 or GLYMA.10G202400 or GLYMA.20G018900 or GLYMA.07G220500 or GLYMA.07G220300 or GLYMA.09G223200

2547. LYSDECARBOX-RXN
   H+ + L-lysine => CO2 + cadaverine  (cytosol)

2548. LYSINE-N-ACETYLTRANSFERASE-RXN
   L-lysine + acetyl phosphate => H+ + phosphate + N6-acetyl-L-lysine  (cytosol)
   Genes: GLYMA.03G140200

2549. PMPOXI-RXN
   oxygen + H2O + pyridoxamine 5'-phosphate => hydrogen peroxide + pyridoxal 5'-phosphate + ammonium  (cytosol)
   Genes: GLYMA.06G095500 or GLYMA.16G023100 or GLYMA.04G093600

2550. PNKIN-RXN
   ATP + pyridoxine => H+ + ADP + pyridoxine 5'-phosphate  (cytosol)
   Genes: GLYMA.11G218700 or GLYMA.18G038600

2551. PNPOXI-RXN
   oxygen + pyridoxine 5'-phosphate => hydrogen peroxide + pyridoxal 5'-phosphate  (cytosol)
   Genes: GLYMA.06G095500 or GLYMA.16G023100 or GLYMA.04G093600

2552. RXN-14181
   H2O + pyridoxine 5'-phosphate => phosphate + pyridoxine  (cytosol)

2553. PYRAMKIN-RXN
   ATP + pyridoxamine => H+ + ADP + pyridoxamine 5'-phosphate  (cytosol)
   Genes: GLYMA.11G218700 or GLYMA.18G038600

2554. RXN-14046
   H2O + pyridoxamine 5'-phosphate => phosphate + pyridoxamine  (cytosol)

2555. RXN-11325
   H+ + NADPH + oxygen + decanoate => NADP+ + H2O + omega;-hydroxycaprate  (cytosol)

2556. pyrethrin I synthase
   (1R,3R)-chrysanthemoyl CoA + (S)-pyrethrolone => coenzyme A + pyrethrin I  (cytosol)
   Genes: GLYMA.15G183000 or GLYMA.15G182900 or GLYMA.09G074000 or GLYMA.11G209900 or GLYMA.19G262900 or GLYMA.03G193600 or GLYMA.09G073800 or GLYMA.19G262800 or GLYMA.19G193500 or GLYMA.16G066900

2557. pyrethrin I hydrolase
   H2O + pyrethrin I => H+ + (S)-pyrethrolone + (1R)-trans-chrysanthemate  (cytosol)
   Genes: GLYMA.15G183000 or GLYMA.15G182900 or GLYMA.09G074000 or GLYMA.11G209900 or GLYMA.19G262900 or GLYMA.03G193600 or GLYMA.09G073800 or GLYMA.19G262800 or GLYMA.19G193500 or GLYMA.16G066900

2558. RXN-13614
   coenzyme A + ATP + decanoate => diphosphate + AMP + decanoyl-CoA  (cytosol)

2559. decanoyl-CoA hydrolase
   H2O + decanoyl-CoA => H+ + coenzyme A + decanoate  (cytosol)

2560. delphinidin 3-glucoside rhamnosyltransferase
   UDP-L-rhamnose + delphinidin-3-O-beta;-D-glucoside => H+ + UDP + delphinidin 3-O-rutinoside  (cytosol)

2561. delphinidin 3-rutinoside 7-glucosyltransferase
   delphinidin 3-O-rutinoside + 1-O-4-hydroxybenzoyl-beta;-D-glucose => H+ + 4-hydroxybenzoate + delphinidin 3-O-rutinoside-7-O-glucoside  (cytosol)

2562. delphinidin3-rutinoside 7-glucoside acyltransferase
   delphinidin 3-O-rutinoside-7-O-glucoside + 1-O-4-hydroxybenzoyl-beta;-D-glucose => beta;-D-glucose + delphinidin 3-O-rutinoside-7-O-(6-O-(p-hydroxybenzoyl)-glucoside)  (cytosol)
   Genes: GLYMA.20G043400 or GLYMA.13G075200

2563. delphinidin 3-rutinoside 7-p-hydroxybenzoyl-(glucosyl)-glucosyltransferase
   1-O-4-hydroxybenzoyl-beta;-D-glucose + delphinidin 3-O-rutinoside-7-O-(6-O-(p-hydroxybenzoyl)-glucoside) => H+ + 4-hydroxybenzoate + delphinidin 3-O-rutinoside-7-O-(6-O-(4-O-(glucosyl)-oxybenzoyl)-glucoside)  (cytosol)

2564. delphinidin 3-O-rutinoside-7-O-(6-O-(4-O-(glucosyl)-oxybenzoyl)-glucoside acyltransferase
   1-O-4-hydroxybenzoyl-beta;-D-glucose + delphinidin 3-O-rutinoside-7-O-(6-O-(4-O-(glucosyl)-oxybenzoyl)-glucoside) => beta;-D-glucose + violdelphin  (cytosol)
   Genes: GLYMA.20G043400 or GLYMA.13G075200

2565. RXN-5481
   H+ + NADPH + UDP-4-dehydro-6-deoxy-D-glucose => NADP+ + UDP-L-rhamnose  (cytosol)
   Genes: GLYMA.05G050500 or GLYMA.01G215400 or GLYMA.17G132500

2566. RXN-6742
   S-adenosyl-L-methionine + chavicol => H+ + S-adenosyl-L-homocysteine + methylchavicol  (cytosol)

2567. RXN-7062
   UDP-alpha;-D-glucose + curcumin => H+ + UDP + curcumin monoglucoside  (cytosol)
   Genes: GLYMA.02G105200

2568. RXN-7063
   UDP-alpha;-D-glucose + curcumin monoglucoside => H+ + UDP + curcumin diglucoside  (cytosol)
   Genes: GLYMA.02G105200

2569. RXN-7065
   UDP-alpha;-D-glucose + curcumin diglucoside => H+ + UDP + curcumin 4'-O-beta;-D-gentiobiosyl 4''-O-beta;-D-glucoside  (cytosol)

2570. RXN-7067
   UDP-alpha;-D-glucose + curcumin 4'-O-beta;-D-gentiobiosyl 4''-O-beta;-D-glucoside => H+ + UDP + curcumin 4',4''-O-beta;-D-digentiobioside  (cytosol)

2571. RXN-7064
   UDP-alpha;-D-glucose + curcumin monoglucoside => H+ + UDP + curcumin 4'-O-beta;-D-gentiobioside  (cytosol)

2572. RXN-7066
   UDP-alpha;-D-glucose + curcumin 4'-O-beta;-D-gentiobioside => H+ + UDP + curcumin 4'-O-beta;-D-gentiobiosyl 4''-O-beta;-D-glucoside  (cytosol)

2573. RXN-7569
   S-adenosyl-L-methionine + demethylphylloquinol => H+ + S-adenosyl-L-homocysteine + phylloquinol  (cytosol)
   Genes: GLYMA.12G220600 or GLYMA.06G249400 or GLYMA.12G148500 or GLYMA.01G028200 or GLYMA.02G037000

2574. RXN-7598
   S-adenosyl-L-methionine + 7-methylxanthine => H+ + S-adenosyl-L-homocysteine + theobromine  (cytosol)
   Genes: GLYMA.01G063100 or GLYMA.02G121000 or GLYMA.09G253800 or GLYMA.04G108800

2575. RXN-7815
   UDP-alpha;-D-glucose + delphinidin => UDP + delphinidin-3-O-beta;-D-glucoside  (cytosol)

2576. RXN-8178
   UDP-alpha;-D-glucose + delphinidin-3-O-beta;-D-glucoside => H+ + UDP + delphinidin 3-O-sophoroside  (cytosol)
   Genes: GLYMA.12G131900 or GLYMA.12G132500 or GLYMA.13G289100 or GLYMA.13G289200 or GLYMA.12G120200 or GLYMA.12G212700 or GLYMA.18G085800 or GLYMA.12G212600 or GLYMA.13G254700 or GLYMA.06G285700 or GLYMA.13G289000 or GLYMA.08G332500

2577. delphinidin 3-O-glucoside 5-O-glucosyltransferase
   UDP-alpha;-D-glucose + delphinidin-3-O-beta;-D-glucoside => H+ + UDP + delphinidin 3,5-di-O-beta;-D-glucoside  (cytosol)

2578. RXN-8231
   UDP-alpha;-D-glucose + delphinidin 3,5-di-O-beta;-D-glucoside => H+ + UDP + delphinidin 3,3',5-tri-O-beta;-D-glucoside  (cytosol)

2579. RXN-8238
   S-adenosyl-L-methionine + norbixin => S-adenosyl-L-homocysteine + bixin  (cytosol)
   Genes: GLYMA.03G041900

2580. RXN-8239
   S-adenosyl-L-methionine + bixin => S-adenosyl-L-homocysteine + bixin dimethyl ester  (cytosol)
   Genes: GLYMA.03G041900

2581. RXN-8266
   UDP-alpha;-D-glucose + kaempferol-3-rhamnoside => UDP + kaempferol 3-O-rhamnoside-7-O-glucoside  (cytosol)
   Genes: GLYMA.03G187300 or GLYMA.03G187100 or GLYMA.01G099400 or GLYMA.03G187600

2582. RXN-8268
   UDP-alpha;-D-glucose + quercetin 3-O-rhamnoside => UDP + quercetin 3-O-rhamnoside-7-O-glucoside  (cytosol)
   Genes: GLYMA.03G187300 or GLYMA.03G187100 or GLYMA.01G099400 or GLYMA.03G187600

2583. RXN-8354
   UDP-alpha;-D-glucose + 6-hydroxyflavone => H+ + UDP + 6-O-beta;-D-glucosyl-6-hydroxyflavone  (cytosol)
   Genes: GLYMA.03G187300 or GLYMA.03G187100 or GLYMA.01G099400 or GLYMA.03G187600

2584. RXN-8355
   UDP-alpha;-D-glucose + 7-hydroxyflavone => H+ + UDP + 7-O-beta;-D-glucosyl-7-hydroxyflavone  (cytosol)
   Genes: GLYMA.03G187300 or GLYMA.03G187100 or GLYMA.01G099400 or GLYMA.03G187600

2585. crocetin glucosyltransferase
   UDP-alpha;-D-glucose + crocetin => UDP + beta;-D-glucosyl crocetin  (cytosol)
   Genes: GLYMA.08G107500 or GLYMA.18G003100 or GLYMA.05G150600 or GLYMA.05G150700 or GLYMA.08G107600

2586. crocetin glucosyltransferase
   UDP-alpha;-D-glucose + beta;-D-glucosyl crocetin => UDP + bis(beta;-D-glucosyl) crocetin  (cytosol)
   Genes: GLYMA.08G107500 or GLYMA.18G003100 or GLYMA.05G150600 or GLYMA.05G150700 or GLYMA.08G107600

2587. gentiobiosyl crocetin glucosyltransferase
   UDP-alpha;-D-glucose + beta;-D-gentiobiosyl crocetin => UDP + beta;-D-gentiobiosyl beta;-D-glucosyl crocetin  (cytosol)
   Genes: GLYMA.08G107500 or GLYMA.18G003100 or GLYMA.05G150600 or GLYMA.05G150700 or GLYMA.08G107600

2588. precorrin-1 C-methyltransferase
   S-adenosyl-L-methionine + precorrin-1 => S-adenosyl-L-homocysteine + precorrin-2  (cytosol)
   Genes: GLYMA.15G270200 or GLYMA.08G150800

2589. RXN-8700
   S-adenosyl-L-methionine + (S)-reticuline => H+ + S-adenosyl-L-homocysteine + (S)-laudanine  (cytosol)

2590. orcinol O-methyltransferase
   S-adenosyl-L-methionine + orcinol => H+ + S-adenosyl-L-homocysteine + 3-methoxy-5-hydroxytoluene  (cytosol)
   Genes: GLYMA.14G201000 or GLYMA.12G119600 or GLYMA.06G286700 or GLYMA.06G286600 or GLYMA.02G233100 or GLYMA.14G200700 or GLYMA.14G201100 or GLYMA.14G200900 or GLYMA.14G200800 or GLYMA.06G286200

2591. 3-methoxy-5-hydroxytoluene Omethyltransferase
   S-adenosyl-L-methionine + 3-methoxy-5-hydroxytoluene => H+ + S-adenosyl-L-homocysteine + 3,5-dimethoxytoluene  (cytosol)
   Genes: GLYMA.06G286700 or GLYMA.06G286600 or GLYMA.02G233100 or GLYMA.14G200700 or GLYMA.14G201100 or GLYMA.14G200900 or GLYMA.14G200800 or GLYMA.06G286200

2592. 3,5-dihydroxyanisole  O-methyltransferase
   S-adenosyl-L-methionine + 3,5-dihydroxyanisole => H+ + S-adenosyl-L-homocysteine + 3,5-dimethoxyphenol  (cytosol)
   Genes: GLYMA.14G201000 or GLYMA.12G119600 or GLYMA.16G196400 or GLYMA.13G091900 or GLYMA.09G143600 or GLYMA.10G238000 or GLYMA.17G068400 or GLYMA.20G156600 or GLYMA.12G109800 or GLYMA.14G200700 or GLYMA.06G286200 or GLYMA.06G295700 or GLYMA.11G256500 or GLYMA.06G286700 or GLYMA.14G201100 or GLYMA.06G286600 or GLYMA.14G200800 or GLYMA.14G200900 or GLYMA.02G233100

2593. 3,5-dimethoxyphenol O-methyltransferase
   S-adenosyl-L-methionine + 3,5-dimethoxyphenol => H+ + S-adenosyl-L-homocysteine + 1,3,5-trimethoxybenzene  (cytosol)
   Genes: GLYMA.16G196400 or GLYMA.13G091900 or GLYMA.09G143600 or GLYMA.10G238000 or GLYMA.17G068400 or GLYMA.20G156600 or GLYMA.12G109800 or GLYMA.14G200700 or GLYMA.06G286200 or GLYMA.06G295700 or GLYMA.11G256500 or GLYMA.06G286700 or GLYMA.14G201100 or GLYMA.06G286600 or GLYMA.14G200800 or GLYMA.14G200900 or GLYMA.02G233100

2594. RXN-9225
   S-adenosyl-L-methionine + 3-(all-trans-heptaprenyl)benzene-1,2-diol => H+ + S-adenosyl-L-homocysteine + 2-methoxy-6-(all-trans-heptaprenyl)phenol  (cytosol)

2595. 3-demethylubiquinone-7 3-O-methyltransferase
   S-adenosyl-L-methionine + 3-demethylubiquinol-7 => H+ + S-adenosyl-L-homocysteine + ubiquinol-7  (cytosol)

2596. RXN-9233
   S-adenosyl-L-methionine + 3-(all-trans-decaprenyl)benzene-1,2-diol => H+ + S-adenosyl-L-homocysteine + 2-methoxy-6-(all-trans-decaprenyl)phenol  (cytosol)

2597. 3-demethylubiquinone-10 3-O-methyltransferase
   S-adenosyl-L-methionine + 3-demethylubiquinol-10 => H+ + S-adenosyl-L-homocysteine + ubiquinol-10  (cytosol)

2598. RXN-9240
   S-adenosyl-L-methionine + 3-(all-trans-nonaprenyl)benzene-1,2-diol => H+ + S-adenosyl-L-homocysteine + 2-methoxy-6-(all-trans-nonaprenyl)phenol  (cytosol)

2599. octaprenyldihydroxybenzoate methyltransferase
   S-adenosyl-L-methionine + 3,4-dihydroxy-5-all-trans-octaprenylbenzoate => H+ + S-adenosyl-L-homocysteine + 3-methoxy-4-hydroxy-5-all-trans-octaprenylbenzoate  (cytosol)

2600. nonaprenyldihydroxybenzoate methyltransferase
   S-adenosyl-L-methionine + 3,4-dihydroxy-5-all-trans-nonaprenylbenzoate => H+ + S-adenosyl-L-homocysteine + 3-methoxy-4-hydroxy-5-all-trans-nonaprenylbenzoate  (cytosol)

2601. decaprenyldihydroxybenzoate methyltransferase
   S-adenosyl-L-methionine + 3,4-dihydroxy-5-all-trans-decaprenylbenzoate => H+ + S-adenosyl-L-homocysteine + 3-methoxy-4-hydroxy-5-all-trans-decaprenylbenzoate  (cytosol)

2602. heptaprenyldihydroxybenzoate methyltransferase
   S-adenosyl-L-methionine + 3,4-dihydroxy-5-all-trans-heptaprenylbenzoate => H+ + S-adenosyl-L-homocysteine + 3-methoxy-4-hydroxy-5-all-trans-heptaprenylbenzoate  (cytosol)

2603. RXN-9372
   UDP-alpha;-D-glucose + 7-deoxyloganetate => H+ + UDP + 7-deoxyloganate  (cytosol)
   Genes: GLYMA.01G022300 or GLYMA.04G109400 or GLYMA.04G109200 or GLYMA.18G266100 or GLYMA.04G109800 or GLYMA.08G244800 or GLYMA.04G109000 or GLYMA.01G021900 or GLYMA.01G021700

2604. trans-2,3-stearoyl-CoA-reductase (NADPH, B-specific)
   NADP+ + stearoyl-CoA => H+ + NADPH + trans-octadec-2-enoyl-CoA  (cytosol)

2605. RXN-95
   UDP-alpha;-D-glucose + dihydroconiferyl alcohol => H+ + UDP + dihydroconiferyl alcohol glucoside  (cytosol)

2606. Stearoyl-CoA hydrolase
   H2O + stearoyl-CoA => H+ + coenzyme A + stearate  (cytosol)
   Genes: GLYMA.18G232000 or GLYMA.18G232200 or GLYMA.09G260200 or GLYMA.03G009800 or GLYMA.07G071300 or GLYMA.18G232300 or GLYMA.18G232100

2607. Stearate_ACT_c
   coenzyme A + ATP + stearate => diphosphate + AMP + stearoyl-CoA  (cytosol)

2608. RXN3O-178
   S-adenosyl-L-methionine + zymosterol => H+ + S-adenosyl-L-homocysteine + fecosterol  (cytosol)
   Genes: GLYMA.12G009300 or GLYMA.10G090500 or GLYMA.12G009200 or GLYMA.15G276300 or GLYMA.01G149300 or GLYMA.14G057100 or GLYMA.11G072300 or GLYMA.16G074700 or GLYMA.08G362000 or GLYMA.09G019000 or GLYMA.16G074800 or GLYMA.16G105300 or GLYMA.09G280600 or GLYMA.02G263500 or GLYMA.09G213100

2609. RXNQT-4324
   UDP-alpha;-D-glucose + 5-methylthiopentylhydroximate => H+ + UDP + 4-methylthiobutyldesulfoglucosinolate  (cytosol)
   Genes: GLYMA.01G036000 or GLYMA.02G029900

2610. RXNQT-4325
   UDP-alpha;-D-glucose + 6-methylthiohexylhydroximate => H+ + UDP + 5-methylthiopentyldesulfoglucosinolate  (cytosol)
   Genes: GLYMA.01G036000 or GLYMA.02G029900

2611. RXNQT-4326
   UDP-alpha;-D-glucose + 7-methylthioheptylhydroximate => H+ + UDP + 6-methylthiohexyldesulfoglucosinolate  (cytosol)
   Genes: GLYMA.01G036000 or GLYMA.02G029900

2612. RXNQT-4327
   UDP-alpha;-D-glucose + 8-methylthiooctylhydroximate => H+ + UDP + 7-methylthioheptyldesulfoglucosinolate  (cytosol)
   Genes: GLYMA.01G036000 or GLYMA.02G029900

2613. RXNQT-4328
   UDP-alpha;-D-glucose + 9-methylthiononylhydroximate => H+ + UDP + 8-methylthiooctyldesulfoglucosinolate  (cytosol)
   Genes: GLYMA.01G036000 or GLYMA.02G029900

2614. RXNQT-4398
   UDP-alpha;-D-glucose + castasterone => H+ + UDP + castasterone-23-O-glucoside  (cytosol)
   Genes: GLYMA.19G187400 or GLYMA.18G274400 or GLYMA.03G187200 or GLYMA.19G187700 or GLYMA.10G062600 or GLYMA.19G187000 or GLYMA.03G187400 or GLYMA.19G187500 or GLYMA.19G187100 or GLYMA.10G062300 or GLYMA.16G073900

2615. SAMDECARB-RXN
   H+ + S-adenosyl-L-methionine => CO2 + S-adenosyl 3-(methylthio)propylamine  (cytosol)
   Genes: GLYMA.13G211700 or GLYMA.15G101000 or GLYMA.01G071300 or GLYMA.02G128000 or GLYMA.18G278800 or GLYMA.17G070500 or GLYMA.08G255800 or GLYMA.17G020300 or GLYMA.07G254000

2616. TOCOPHEROL-O-METHYLTRANSFERASE-RXN
   S-adenosyl-L-methionine + gamma;-tocopherol => H+ + S-adenosyl-L-homocysteine + alpha;-tocopherol  (cytosol)
   Genes: GLYMA.06G283500 or GLYMA.04G243900 or GLYMA.12G014200 or GLYMA.09G222800 or GLYMA.12G014300

2617. UDP-GLUCOSE-46-DEHYDRATASE-RXN
   UDP-alpha;-D-glucose => H2O + UDP-4-dehydro-6-deoxy-D-glucose  (cytosol)
   Genes: GLYMA.12G234300 or GLYMA.13G264500 or GLYMA.08G309800 or GLYMA.14G136400 or GLYMA.15G210300 or GLYMA.08G148100 or GLYMA.18G106300 or GLYMA.17G196900 or GLYMA.05G061100

2618. UGD-RXN
   2 NAD + H2O + UDP-alpha;-D-glucose => 3 H+ + 2 NADH + UDP-alpha;-D-glucuronate  (cytosol)
   Genes: GLYMA.01G057100 or GLYMA.13G057700 or GLYMA.02G115400 or GLYMA.20G026400 or GLYMA.05G022600 or GLYMA.17G077000 or GLYMA.08G243000 or GLYMA.14G115200 or GLYMA.18G265100 or GLYMA.19G028500

2619. uroporphyrinogen-III C-methyltransferase
   S-adenosyl-L-methionine + uroporphyrinogen-III => H+ + S-adenosyl-L-homocysteine + precorrin-1  (cytosol)
   Genes: GLYMA.15G270200 or GLYMA.08G150800